2775506928_genes (wtscott31/megasphaera-mjr8396c-gem): peptidoglycan maturation (meso-diaminopimelate containing)
Organism: Megasphaera sp. MJR8396C
5 reactions and 3 genes.

- H2O + two linked disacharide pentapeptide murein units (uncrosslinked, middle of chain) <=> D-Alanine + two linked disacharide pentapeptide and tetrapeptide murein units (uncrosslinked, middle of chain) in the cytosol. murein D,D-carboxypeptidase (murein5p5p) (periplasm) (EC 3.4.16.4), encoded by 2776381713 or 2776382324 or 2776382828.
- D-Alanine + two disacharide linked murein units, tetrapeptide corsslinked tetrapeptide (A2pm->D-ala) (middle of chain) => H2O + two disacharide linked murein units, pentapeptide crosslinked tetrapeptide (A2pm->D-ala) (middle of chain) in the cytosol. murein D,D-carboxypeptidase (murein5px4p) (periplasm) (EC 3.4.16.4), encoded by 2776381713 or 2776382324 or 2776382828.
- D-Alanine + three disacharide linked murein units (tetrapeptide crosslinked tetrapeptide (A2pm->D-ala) & tetrapeptide corsslinked tetrapeptide (A2pm->D-ala)) (middle of chain) => H2O + three disacharide linked murein units (pentapeptide crosslinked tetrapeptide (A2pm->D-ala) tetrapeptide corsslinked tetrapeptide (A2pm->D-ala)) (middle of chain) in the cytosol. murein D,D-carboxypeptidase (murein5px4px4p) (periplasm) (EC 3.4.16.4), encoded by 2776381713 or 2776382324 or 2776382828.
- H2O + two linked disacharide pentapeptide and tetrapeptide murein units (uncrosslinked, middle of chain) <=> D-Alanine + two linked disacharide tetrapeptide murein units (uncrosslinked, middle of chain) in the cytosol. murein D,D-carboxypeptidase (murein5p4p) (periplasm) (EC 3.4.16.4), encoded by 2776381713 or 2776382324 or 2776382828.
- H2O + two linked disacharide pentapeptide and tripeptide murein units (uncrosslinked, middle of chain) <=> D-Alanine + two linked disacharide tetrapeptide and tripeptide murein units (uncrosslinked, middle of chain) in the cytosol. murein D,D-carboxypeptidase (murein5p3p) (periplasm) (EC 3.4.16.4), encoded by 2776381713 or 2776382324 or 2776382828.

Genes: 2776381713, 2776382324, 2776382828